Intracellular demand in Acinetobacter baumannii strain 470.1288
Subsystem of iCN718 strain model 470.1288, a genome-scale metabolic model of Acinetobacter baumannii strain 470.1288. It holds 8 reactions.

Boundary reactions, cytosol, leaves the system: L-Methionine; protein; RNA c; Cav c; Phospholipid c; Lipids c; Lps c; Biomass: total.